One subsystem of M_xanthus_V4_efflux_P_Caulobacter (BondonMickael/M_xanthus-E_coli-Predation), a genome-scale metabolic model of an organism or community that the file does not name: 24 reactions and 14 genes.
The model file names no subsystems; reactions are grouped by the subsystem or pathway that their identifiers have in BiGG, VMH, KEGG or MetaCyc, so a group may be only a fragment of its pathway.

1. Uroporphyrinogen I carboxy-lyase, EC 4.1.1.37
   4 H+ + UroporphyrinogenI -> 4 CO2 + CoproporphyrinogenI  (cytosol)
   Genes: MXAN_5373

2. ATP:cob(I)yrinic acid-a,c-diamide Cobeta-adenosyltransferase, EC 2.5.1.17
   ATP + Cob(I)yrinate diamide + 2 H+ -> Adenosyl cobyrinate diamide + Triphosphate  (cytosol)
   Genes: MXAN_5941

3. [c], EC 2.5.1.17
   2 Cbi(II) + Reduced-Flavoproteins + 2 ATP + 6 H+ <-> Oxidized-Flavoproteins + 2 Adenosyl cobinamide + 2 Triphosphate  (cytosol)
   Genes: MXAN_5941

4. rxn04413, EC 2.7.1.156
   Adenosyl cobinamide + GTP -> Adenosyl cobinamide phosphate + GDP + H+  (cytosol)

5. Adenosyl cobinamide phosphate guanyltransferase, EC 2.7.7.62
   Adenosyl cobinamide phosphate + GTP -> Adenosylcobinamide-GDP + H+ + PPi  (cytosol)

6. Adenosylcobalamin 5'-phosphate synthase, EC 2.7.8.26
   Adenosylcobinamide-GDP + alpha-Ribazole <-> Calomide + GMP + H+  (cytosol)

7. ATP:cob(I)alamin Co-beta-adenosyltransferase, EC 2.5.1.17
   ATP + Cbl + H+ <-> Calomide + Triphosphate  (cytosol)
   Genes: MXAN_5941

8. 5-aminolevulinate hydro-lyase (adding 5-aminolevulinate and cyclizing; porphobilinogen-forming) [c], EC 4.2.1.24
   2 5-Aminolevulinate -> 2 H2O + H+ + Porphobilinogen  (cytosol)
   Genes: MXAN_4100

9. porphobilinogen:(4-[2-carboxyethyl]-3-[carboxymethyl]pyrrol-2-yl)methyltransferase (hydrolysing) [c], EC 2.5.1.61, 4.3.1.8
   H2O + 4 Porphobilinogen -> Hydroxymethylbilane + 4 NH3  (cytosol)
   Genes: MXAN_2656

10. Hydroxymethylbilane hydro-lyase(cyclizing), EC 4.2.1.75
   Hydroxymethylbilane <-> H2O + UroporphyrinogenIII  (cytosol)
   Genes: MXAN_2657

11. Uroporphyrinogen-III carboxy-lyase, EC 4.1.1.37
   4 H+ + UroporphyrinogenIII -> 4 CO2 + CoproporphyrinogenIII  (cytosol)
   Genes: MXAN_5373

12. coproporphyrinogen-III:S-adenosyl-L-methionine oxidoreductase(decarboxylating) [c], EC 1.3.99.22, 1.3.98.3
   2 S-Adenosyl-L-methionine + CoproporphyrinogenIII <-> 2 CO2 + 2 5'-Deoxyadenosine + 2 L-Methionine + ProtoporphyrinogenIX  (cytosol)
   Genes: MXAN_5532

13. Protoporphyrinogen-IX:oxygen oxidoreductase, EC 1.3.3.4
   3 O2 + 2 ProtoporphyrinogenIX -> 6 H2O + 2 Protoporphyrin  (cytosol)
   Genes: MXAN_1293

14. protoheme ferro-lyase (protoporphyrin-forming) [c], EC 4.99.1.1
   Fe2+ + Protoporphyrin <-> 2 H+ + Heme  (cytosol)
   Genes: MXAN_1537

15. protoheme IX farnesyltransferase [c], EC 2.5.1.-
   Farnesyldiphosphate + H2O + Heme -> H+ + hemeO + PPi  (cytosol)
   Genes: MXAN_5318

16. rxn05121
   hemeO + O2 <-> H2O + hemeA  (cytosol)
   Genes: MXAN_0602

17. protoporphyrinogen oxidase [c], EC 1.3.3.4
   3 O2 + ProtoporphyrinogenIX -> 3 H2O2 + Protoporphyrin  (cytosol)
   Genes: MXAN_1293

18. Coproporphyrinogen:oxygen oxidoreductase(decarboxylating), EC 1.3.3.3
   CoproporphyrinogenIII + 2 H+ + O2 -> 2 CO2 + 2 H2O + ProtoporphyrinogenIX  (cytosol)
   Genes: MXAN_6762

19. S-Adenosyl-L-methionine:uroporphyrin-III C-methyltransferase, EC 1.3.1.76
   NAD + Precorrin 2 <-> 2 H+ + NADH + Sirohydrochlorin  (cytosol)
   Genes: MXAN_2339

20. S-Adenosyl-L-methionine:uroporphyrin-III C-methyltransferase, EC 4.99.1.4
   2 H+ + Siroheme <-> Fe2+ + Sirohydrochlorin  (cytosol)
   Genes: MXAN_2339

21. (S)-4-Amino-5-oxopentanoate 4,5-aminomutase, EC 5.4.3.8
   5-Aminolevulinate <-> L-Glutamate1-semialdehyde  (cytosol)
   Genes: MXAN_0395

22. ATP:cobinamide Cobeta-adenosyltransferase, EC 2.5.1.17
   ATP + Cobinamide + 2 H+ -> Adenosyl cobinamide + Triphosphate  (cytosol)
   Genes: MXAN_5941

23. Nicotinate-nucleotide:dimethylbenzimidazole phospho-D-ribosyltransferase, EC 2.4.2.21
   Dimethylbenzimidazole + Nicotinate ribonucleotide -> alpha-Ribazole 5'-phosphate + H+ + Niacin  (cytosol)

24. alpha-ribazole 5-phosphate phosphatase, EC 3.1.3.73
   alpha-Ribazole 5'-phosphate + H2O -> Phosphate + alpha-Ribazole  (cytosol)
   Genes: MXAN_2572

Subsystem: Porphyrin and chlorophyll metabolism